147645.106 (emmamglass/ProbioticsAndWomensHealth): Steroid biosynthesis
Organism: Paracoccus yeei
4 reactions and 1 gene.
The model file names no subsystems; reactions are grouped by the subsystem or pathway that their identifiers have in BiGG, VMH, KEGG or MetaCyc, so a group may be only a fragment of its pathway.
Gene identifiers with a prefix, such as vbs:EGM51_06190, appear to be sequence matches in KEGG and can belong to other species.

- Episterol + NADP <=> 5-Dehydroepisterol + NADPH + H+ in the cytosol. 5alpha-cholest-7-en-3beta-ol, NAD(P)H:oxygen 5-oxidoreductase (EC 1.14.21.6), encoded by vbs:EGM51_06190.
- Episterol <=> 2 H+ + 5-Dehydroepisterol in the cytosol. R07491 (EC 1.14.21.6, 1.3.3.-), encoded by vbs:EGM51_06190.
- delta7-Avenasterol <=> 5-Dehydroavenasterol + 2 H+ in the cytosol. rxn07317 (EC 1.14.21.6), encoded by vbs:EGM51_06190.
- Lathosterol + NADPH + O2 + H+ => Provitamin D3 + 2 H2O + NADP in the cytosol. Delta7-Sterol-C5(6)-Desaturase (EC 1.14.21.6), encoded by vbs:EGM51_06190.